Pathway: Biosynthesis of amino acids - Mycoplasma tullyi
KEGG pathway mtuy01230
Organism: Mycoplasma tullyi (Prokaryotes > Bacteria > Mycoplasmatota > Mycoplasma)
Derived from the reference map by orthology, which does not show that the pathway is active here.
Class: Pathway map

Glycolysis, core module involving three-carbon compounds (module M00002, complete in this genome)
1. Glycerone phosphate <=> D-Glyceraldehyde 3-phosphate. D-Glyceraldehyde 3-phosphate <=> Glycerone phosphate (R01015, EC 5.3.1.1). Catalysed by triosephosphate isomerase (TIM): H3143_02880.
2. D-Glyceraldehyde 3-phosphate <=> 3-Phospho-D-glyceroyl phosphate. D-Glyceraldehyde 3-phosphate + Orthophosphate + NAD+ <=> 3-Phospho-D-glyceroyl phosphate + NADH + H+ (R01061, EC 1.2.1.12). Catalysed by glyceraldehyde 3-phosphate dehydrogenase (phosphorylating): gap (H3143_01445).
3. 3-Phospho-D-glyceroyl phosphate <=> 3-Phospho-D-glycerate. ATP + 3-Phospho-D-glycerate <=> ADP + 3-Phospho-D-glyceroyl phosphate (R01512, EC 2.7.2.3). Catalysed by phosphoglycerate kinase: H3143_01450.
4. 3-Phospho-D-glycerate <=> 2-Phospho-D-glycerate. 2-Phospho-D-glycerate <=> 3-Phospho-D-glycerate (R01518, EC 5.4.2.12). Catalysed by 2,3-bisphosphoglycerate-independent phosphoglycerate mutase: H3143_02875.
5. 2-Phospho-D-glycerate <=> Phosphoenolpyruvate. 2-Phospho-D-glycerate <=> Phosphoenolpyruvate + H2O (R00658, EC 4.2.1.11). Catalysed by enolase 1/2/3: eno (H3143_02515).
6. Phosphoenolpyruvate => Pyruvate. ATP + Pyruvate <=> ADP + Phosphoenolpyruvate (R00200, EC 2.7.1.40). Catalysed by pyruvate kinase: pyk (H3143_02390).

Pentose phosphate pathway, non-oxidative phase, fructose-6P => ribose-5P (module M00007, partly present)
1. D-Fructose 6-phosphate + D-Glyceraldehyde 3-phosphate <=> D-Erythrose 4-phosphate + D-Xylulose 5-phosphate (R01067, EC 2.2.1.1). Catalysed by transketolase: H3143_00140, H3143_02830.
2. D-Erythrose 4-phosphate + D-Fructose 6-phosphate <=> Sedoheptulose 7-phosphate + D-Glyceraldehyde 3-phosphate. Reaction R08575. No gene is listed for this step.
3. Sedoheptulose 7-phosphate + D-Glyceraldehyde 3-phosphate <=> D-Ribose 5-phosphate + D-Xylulose 5-phosphate (R01641, EC 2.2.1.1). Catalysed by transketolase: H3143_00140, H3143_02830.
4. D-Xylulose 5-phosphate <=> D-Ribulose 5-phosphate. D-Ribulose 5-phosphate <=> D-Xylulose 5-phosphate (R01529, EC 5.1.3.1). Catalysed by ribulose-phosphate 3-epimerase: H3143_03150.
5. D-Ribulose 5-phosphate <=> D-Ribose 5-phosphate. D-Ribose 5-phosphate <=> D-Ribulose 5-phosphate (R01056, EC 5.3.1.6). Catalysed by ribose 5-phosphate isomerase B: H3143_00665.

Formaldehyde assimilation, ribulose monophosphate pathway (module M00345, partly present)
1. D-Ribulose 5-phosphate + Formaldehyde <=> D-arabino-Hex-3-ulose 6-phosphate. Reaction R05338. No gene is listed for this step.
2. D-arabino-Hex-3-ulose 6-phosphate <=> D-Fructose 6-phosphate. Reaction R05339. No gene is listed for this step.
3. D-Fructose 6-phosphate <=> D-Fructose 1,6-bisphosphate. ATP + D-Fructose 6-phosphate <=> ADP + D-Fructose 1,6-bisphosphate (R00756, EC 2.7.1.11). Catalysed by 6-phosphofructokinase 1: H3143_02395.
4. D-Fructose 1,6-bisphosphate <=> D-Glyceraldehyde 3-phosphate. D-Fructose 1,6-bisphosphate <=> Glycerone phosphate + D-Glyceraldehyde 3-phosphate (R01068, EC 4.1.2.13). Catalysed by fructose-bisphosphate aldolase, class II: fba (H3143_03275).

Further reactions
* L-Methionine => S-Adenosyl-L-methionine. Orthophosphate + Diphosphate + S-Adenosyl-L-methionine <=> ATP + L-Methionine + H2O (R00177, EC 2.5.1.6). Catalysed by S-adenosylmethionine synthetase: H3143_02330.
* S-Adenosyl-L-homocysteine => S-Ribosyl-L-homocysteine. S-Adenosyl-L-homocysteine + H2O <=> S-Ribosyl-L-homocysteine + Adenine (R00194, EC 3.2.2.9). Catalysed by adenosylhomocysteine nucleosidase: H3143_02010.
* D-Ribose 5-phosphate => 5-Phospho-alpha-D-ribose 1-diphosphate. ATP + D-Ribose 5-phosphate <=> AMP + 5-Phospho-alpha-D-ribose 1-diphosphate (R01049, EC 2.7.6.1). Catalysed by ribose-phosphate pyrophosphokinase: H3143_02850.
* L-Aspartate => L-Asparagine. ATP + L-Aspartate + Ammonia <=> AMP + Diphosphate + L-Asparagine (R00483, EC 6.3.1.1). Catalysed by aspartate--ammonia ligase: H3143_03050.
* Glycine <=> L-Serine. 5,10-Methylenetetrahydrofolate + Glycine + H2O <=> Tetrahydrofolate + L-Serine (R00945, EC 2.1.2.1). Catalysed by glycine hydroxymethyltransferase: H3143_01345.

Modules complete in this genome
* Glycolysis, core module involving three-carbon compounds (M00002)
* PRPP biosynthesis, ribose-5P => PRPP (M00005)
